Pathway: Biosynthesis of secondary metabolites - Salmonella enterica subsp. enterica serovar Enteritidis P125109 (part 1 of 3)
KEGG pathway set01110
Organism: Salmonella enterica subsp. enterica serovar Enteritidis P125109 (Prokaryotes > Bacteria > Enterobacteria > Salmonella)
Genes are placed on KEGG's reference pathway by orthology. The organism may not use every step.
Class: Pathway map

Heme biosynthesis, plants and bacteria, glutamate => heme (module M00121, complete in this genome):
1) L-Glutamate <=> L-Glutamyl-tRNA(Glu). tRNA(Glu) + L-Glutamate + ATP <=> L-Glutamyl-tRNA(Glu) + Diphosphate + AMP (R05578, EC 6.1.1.17). Catalysed by glutamyl-tRNA synthetase: gltX (SEN2399).
2) L-Glutamyl-tRNA(Glu) <=> (S)-4-Amino-5-oxopentanoate. L-Glutamyl-tRNA(Glu) + NADPH + H+ <=> (S)-4-Amino-5-oxopentanoate + tRNA(Glu) + NADP+ (R04109, EC 1.2.1.70). Catalysed by glutamyl-tRNA reductase: hemA (SEN1262).
3) (S)-4-Amino-5-oxopentanoate <=> 5-Aminolevulinate. 5-Aminolevulinate <=> (S)-4-Amino-5-oxopentanoate (R02272, EC 5.4.3.8). Catalysed by glutamate-1-semialdehyde 2,1-aminomutase: hemL (SEN0207).
4) 5-Aminolevulinate <=> Porphobilinogen. 2 5-Aminolevulinate <=> Porphobilinogen + 2 H2O (R00036, EC 4.2.1.24). Catalysed by porphobilinogen synthase: hemB (SEN0355).
5) Porphobilinogen <=> Hydroxymethylbilane. 4 Porphobilinogen + H2O <=> Hydroxymethylbilane + 4 Ammonia (R00084, EC 2.5.1.61). Catalysed by hydroxymethylbilane synthase: hemC (SEN3739).
6) Hydroxymethylbilane <=> Uroporphyrinogen III. Hydroxymethylbilane <=> Uroporphyrinogen III + H2O (R03165, EC 4.2.1.75). Catalysed by uroporphyrinogen-III synthase: hemD (SEN3738).
7) Uroporphyrinogen III <=> Coproporphyrinogen III. Uroporphyrinogen III <=> Coproporphyrinogen III + 4 CO2 (R03197, EC 4.1.1.37). Catalysed by uroporphyrinogen decarboxylase: hemE (SEN3953).
8) Coproporphyrinogen III <=> Protoporphyrinogen IX. Coproporphyrinogen III + Oxygen <=> Protoporphyrinogen IX + 2 CO2 + 2 H2O (R03220, EC 1.3.3.3). Catalysed by coproporphyrinogen III oxidase: hemF (SEN2432). Alternatively: Coproporphyrinogen III + 2 S-Adenosyl-L-methionine <=> Protoporphyrinogen IX + 2 CO2 + 2 L-Methionine + 2 5'-Deoxyadenosine (R06895, EC 1.3.98.3). Catalysed by oxygen-independent coproporphyrinogen III oxidase: hemN (SEN3792), SEN3799.
9) Protoporphyrinogen IX <=> Protoporphyrin. Protoporphyrinogen IX + 3 Quinone <=> Protoporphyrin + 3 Hydroquinone (R09489, EC 1.3.5.3). Catalysed by menaquinone-dependent protoporphyrinogen oxidase: hemG (SEN3781).
10) Protoporphyrin <=> Heme. Protoporphyrin + Fe2+ <=> Heme + 2 H+ (R00310, EC 4.98.1.1). Catalysed by protoporphyrin/coproporphyrin ferrochelatase: hemH (SEN0470).

Valine/isoleucine biosynthesis, pyruvate => valine / 2-oxobutanoate => isoleucine (module M00019, complete in this genome):
1) Pyruvate <=> (S)-2-Acetolactate. (S)-2-Acetolactate + CO2 <=> 2 Pyruvate (R00226, EC 2.2.1.6). Catalysed by acetolactate synthase I/II/III large subunit: ilvI (SEN0117), ilvB (SEN3612), ilvG (SEN3707); acetolactate synthase I/III small subunit: ilvH (SEN0118), ilvN (SEN3611); acetolactate synthase II small subunit: ilvM (SEN3708).
2) (S)-2-Acetolactate <=> 3-Hydroxy-3-methyl-2-oxobutanoic acid (R05071, EC 1.1.1.86). Catalysed by ketol-acid reductoisomerase: ilvC (SEN3715).
3) 3-Hydroxy-3-methyl-2-oxobutanoic acid <=> (R)-2,3-Dihydroxy-3-methylbutanoate. (R)-2,3-Dihydroxy-3-methylbutanoate + NADP+ <=> 3-Hydroxy-3-methyl-2-oxobutanoic acid + NADPH + H+ (R04440, EC 1.1.1.86). Catalysed by ketol-acid reductoisomerase: ilvC.
Alternative to steps 2-3: (S)-2-Acetolactate => (R)-2,3-Dihydroxy-3-methylbutanoate. (R)-2,3-Dihydroxy-3-methylbutanoate + NADP+ <=> (S)-2-Acetolactate + NADPH + H+ (R04439, EC 1.1.1.86). Catalysed by ketol-acid reductoisomerase: ilvC.
4) (R)-2,3-Dihydroxy-3-methylbutanoate <=> 3-Methyl-2-oxobutanoic acid. (R)-2,3-Dihydroxy-3-methylbutanoate <=> 3-Methyl-2-oxobutanoic acid + H2O (R04441, EC 4.2.1.9). Catalysed by dihydroxy-acid dehydratase: SEN3355, ilvD (SEN3710).
5) 3-Methyl-2-oxobutanoic acid <=> L-Valine. L-Valine + 2-Oxoglutarate <=> 3-Methyl-2-oxobutanoic acid + L-Glutamate (R01214, EC 2.6.1.42). Catalysed by branched-chain amino acid aminotransferase: ilvE (SEN3709).
6) New starting compound: 2-Oxobutanoate <=> (S)-2-Aceto-2-hydroxybutanoate. Pyruvate + 2-Oxobutanoate <=> (S)-2-Aceto-2-hydroxybutanoate + CO2 (R08648, EC 2.2.1.6). Catalysed by acetolactate synthase I/II/III large subunit: ilvI, ilvB, ilvG; acetolactate synthase I/III small subunit: ilvH, ilvN; acetolactate synthase II small subunit: ilvM.
7) (S)-2-Aceto-2-hydroxybutanoate <=> (R)-3-Hydroxy-3-methyl-2-oxopentanoate (R05069, EC 1.1.1.86). Catalysed by ketol-acid reductoisomerase: ilvC.
8) (R)-3-Hydroxy-3-methyl-2-oxopentanoate <=> (R)-2,3-Dihydroxy-3-methylpentanoate. (R)-2,3-Dihydroxy-3-methylpentanoate + NADP+ <=> (R)-3-Hydroxy-3-methyl-2-oxopentanoate + NADPH + H+ (R05068, EC 1.1.1.86). Catalysed by ketol-acid reductoisomerase: ilvC.
9) (R)-2,3-Dihydroxy-3-methylpentanoate <=> (S)-3-Methyl-2-oxopentanoic acid. (R)-2,3-Dihydroxy-3-methylpentanoate <=> (S)-3-Methyl-2-oxopentanoic acid + H2O (R05070, EC 4.2.1.9). Catalysed by dihydroxy-acid dehydratase: SEN3355, ilvD.
10) (S)-3-Methyl-2-oxopentanoic acid <=> L-Isoleucine. L-Isoleucine + 2-Oxoglutarate <=> (S)-3-Methyl-2-oxopentanoic acid + L-Glutamate (R02199, EC 2.6.1.42). Catalysed by branched-chain amino acid aminotransferase: ilvE.

Histidine biosynthesis, PRPP => histidine (module M00026, complete in this genome):
1) 5-Phospho-alpha-D-ribose 1-diphosphate <=> 1-(5-Phospho-D-ribosyl)-ATP. 1-(5-Phospho-D-ribosyl)-ATP + Diphosphate <=> ATP + 5-Phospho-alpha-D-ribose 1-diphosphate (R01071, EC 2.4.2.17). Catalysed by ATP phosphoribosyltransferase: hisG (SEN2070).
2) 1-(5-Phospho-D-ribosyl)-ATP <=> Phosphoribosyl-AMP. 1-(5-Phospho-D-ribosyl)-ATP + H2O <=> Phosphoribosyl-AMP + Diphosphate (R04035, EC 3.6.1.31). Catalysed by phosphoribosyl-AMP cyclohydrolase / phosphoribosyl-ATP pyrophosphohydrolase: hisI (SEN2077).
3) Phosphoribosyl-AMP <=> 5-(5-Phospho-D-ribosylaminoformimino)-1-(5-phosphoribosyl)-imidazole-4-carboxamide. Phosphoribosyl-AMP + H2O <=> 5-(5-Phospho-D-ribosylaminoformimino)-1-(5-phosphoribosyl)-imidazole-4-carboxamide (R04037, EC 3.5.4.19). Catalysed by phosphoribosyl-AMP cyclohydrolase / phosphoribosyl-ATP pyrophosphohydrolase: hisI.
4) 5-(5-Phospho-D-ribosylaminoformimino)-1-(5-phosphoribosyl)-imidazole-4-carboxamide <=> N-(5'-Phospho-D-1'-ribulosylformimino)-5-amino-1-(5''-phospho-D-ribosyl)-4-imidazolecarboxamide (R04640, EC 5.3.1.16). Catalysed by phosphoribosylformimino-5-aminoimidazole carboxamide ribotide isomerase: hisA (SEN2075).
5) N-(5'-Phospho-D-1'-ribulosylformimino)-5-amino-1-(5''-phospho-D-ribosyl)-4-imidazolecarboxamide <=> D-erythro-1-(Imidazol-4-yl)glycerol 3-phosphate. N-(5'-Phospho-D-1'-ribulosylformimino)-5-amino-1-(5''-phospho-D-ribosyl)-4-imidazolecarboxamide + L-Glutamine <=> D-erythro-1-(Imidazol-4-yl)glycerol 3-phosphate + 1-(5'-Phosphoribosyl)-5-amino-4-imidazolecarboxamide + L-Glutamate (R04558, EC 4.3.2.10). Catalysed by imidazole glycerol-phosphate synthase subunit HisF: hisF (SEN2076); imidazole glycerol-phosphate synthase subunit HisH: hisH (SEN2074).
6) D-erythro-1-(Imidazol-4-yl)glycerol 3-phosphate <=> 3-(Imidazol-4-yl)-2-oxopropyl phosphate. D-erythro-1-(Imidazol-4-yl)glycerol 3-phosphate <=> 3-(Imidazol-4-yl)-2-oxopropyl phosphate + H2O (R03457, EC 4.2.1.19). Catalysed by imidazoleglycerol-phosphate dehydratase / histidinol-phosphatase: hisB (SEN2073).
7) 3-(Imidazol-4-yl)-2-oxopropyl phosphate <=> L-Histidinol phosphate. L-Histidinol phosphate + 2-Oxoglutarate <=> 3-(Imidazol-4-yl)-2-oxopropyl phosphate + L-Glutamate (R03243, EC 2.6.1.9). Catalysed by histidinol-phosphate aminotransferase: hisC (SEN2072).
8) L-Histidinol phosphate <=> L-Histidinol. L-Histidinol phosphate + H2O <=> L-Histidinol + Orthophosphate (R03013, EC 3.1.3.15). Catalysed by imidazoleglycerol-phosphate dehydratase / histidinol-phosphatase: hisB.
9) L-Histidinol <=> L-Histidinal. L-Histidinol + NAD+ <=> L-Histidinal + NADH + H+ (R03012, EC 1.1.1.23). Catalysed by histidinol dehydrogenase: hisD (SEN2071).
10) L-Histidinal <=> L-Histidine. L-Histidinal + H2O + NAD+ <=> L-Histidine + NADH + H+ (R01163, EC 1.1.1.23). Catalysed by histidinol dehydrogenase: hisD.

Riboflavin biosynthesis, plants and bacteria, GTP => riboflavin/FMN/FAD (module M00125, complete in this genome):
1) GTP <=> 2,5-Diamino-6-(5-phospho-D-ribosylamino)pyrimidin-4(3H)-one. GTP + 4 H2O <=> Formate + 2,5-Diamino-6-(5-phospho-D-ribosylamino)pyrimidin-4(3H)-one + 2 Orthophosphate (R00425, EC 3.5.4.25). Catalysed by GTP cyclohydrolase II: ribA (SEN1322).
2) 2,5-Diamino-6-(5-phospho-D-ribosylamino)pyrimidin-4(3H)-one <=> 5-Amino-6-(5'-phosphoribosylamino)uracil. 2,5-Diamino-6-(5-phospho-D-ribosylamino)pyrimidin-4(3H)-one + H2O <=> 5-Amino-6-(5'-phosphoribosylamino)uracil + Ammonia (R03459, EC 3.5.4.26). Catalysed by diaminohydroxyphosphoribosylaminopyrimidine deaminase / 5-amino-6-(5-phosphoribosylamino)uracil reductase: ribD (SEN0398).
3) 5-Amino-6-(5'-phosphoribosylamino)uracil <=> 5-Amino-6-(5'-phospho-D-ribitylamino)uracil. 5-Amino-6-(5'-phospho-D-ribitylamino)uracil + NADP+ <=> 5-Amino-6-(5'-phosphoribosylamino)uracil + NADPH + H+ (R03458, EC 1.1.1.193). Catalysed by diaminohydroxyphosphoribosylaminopyrimidine deaminase / 5-amino-6-(5-phosphoribosylamino)uracil reductase: ribD.
4) 5-Amino-6-(5'-phospho-D-ribitylamino)uracil <=> 5-Amino-6-(1-D-ribitylamino)uracil. 5-Amino-6-(5'-phospho-D-ribitylamino)uracil + H2O <=> 5-Amino-6-(1-D-ribitylamino)uracil + Orthophosphate (R07280, EC 3.1.3.104). Catalysed by FMN hydrolase / 5-amino-6-(5-phospho-D-ribitylamino)uracil phosphatase: SEN0813; FMN hydrolase / 5-amino-6-(5-phospho-D-ribitylamino)uracil phosphatase: yigB (SEN3747).
5) New starting compound: D-Ribulose 5-phosphate <=> L-3,4-Dihydroxybutan-2-one 4-phosphate. D-Ribulose 5-phosphate <=> L-3,4-Dihydroxybutan-2-one 4-phosphate + Formate (R07281, EC 4.1.99.12). Catalysed by 3,4-dihydroxy 2-butanone 4-phosphate synthase: ribB (SEN3037).
6) 5-Amino-6-(1-D-ribitylamino)uracil + L-3,4-Dihydroxybutan-2-one 4-phosphate <=> 6,7-Dimethyl-8-(D-ribityl)lumazine. 5-Amino-6-(1-D-ribitylamino)uracil + L-3,4-Dihydroxybutan-2-one 4-phosphate <=> 6,7-Dimethyl-8-(D-ribityl)lumazine + 2 H2O + Orthophosphate (R04457, EC 2.5.1.78). Catalysed by 6,7-dimethyl-8-ribityllumazine synthase: ribH (SEN0399).
7) 6,7-Dimethyl-8-(D-ribityl)lumazine <=> Riboflavin. 2 6,7-Dimethyl-8-(D-ribityl)lumazine <=> Riboflavin + 5-Amino-6-(1-D-ribitylamino)uracil (R00066, EC 2.5.1.9). Catalysed by riboflavin synthase: ribE (SEN1621).
8) Riboflavin <=> FMN. ATP + Riboflavin <=> ADP + FMN (R00549, EC 2.7.1.26). Catalysed by riboflavin kinase / FMN adenylyltransferase: ribF (SEN0045).
9) FMN <=> FAD. ATP + FMN <=> Diphosphate + FAD (R00161, EC 2.7.7.2). Catalysed by riboflavin kinase / FMN adenylyltransferase: ribF.

Menaquinone biosynthesis, chorismate (+ polyprenyl-PP) => menaquinol (module M00116, complete in this genome):
1) Chorismate <=> Isochorismate (R01717, EC 5.4.4.2). Catalysed by isochorismate synthase: entC (SEN0564); menaquinone-specific isochorismate synthase: menF (SEN2292).
2) Isochorismate <=> 2-Succinyl-5-enolpyruvyl-6-hydroxy-3-cyclohexene-1-carboxylate. Isochorismate + 2-Oxoglutarate <=> 2-Succinyl-5-enolpyruvyl-6-hydroxy-3-cyclohexene-1-carboxylate + CO2 (R08165, EC 2.2.1.9). Catalysed by 2-succinyl-5-enolpyruvyl-6-hydroxy-3-cyclohexene-1-carboxylate synthase: menD (SEN2291).
3) 2-Succinyl-5-enolpyruvyl-6-hydroxy-3-cyclohexene-1-carboxylate <=> (1R,6R)-6-Hydroxy-2-succinylcyclohexa-2,4-diene-1-carboxylate. 2-Succinyl-5-enolpyruvyl-6-hydroxy-3-cyclohexene-1-carboxylate <=> (1R,6R)-6-Hydroxy-2-succinylcyclohexa-2,4-diene-1-carboxylate + Pyruvate (R08166, EC 4.2.99.20). Catalysed by 2-succinyl-6-hydroxy-2,4-cyclohexadiene-1-carboxylate synthase: yfbB (SEN2290).
4) (1R,6R)-6-Hydroxy-2-succinylcyclohexa-2,4-diene-1-carboxylate <=> 2-Succinylbenzoate. 2-Succinylbenzoate + H2O <=> (1R,6R)-6-Hydroxy-2-succinylcyclohexa-2,4-diene-1-carboxylate (R04031, EC 4.2.1.113). Catalysed by o-succinylbenzoate synthase: menC (SEN2288).
5) 2-Succinylbenzoate <=> 2-Succinylbenzoyl-CoA. ATP + 2-Succinylbenzoate + CoA <=> AMP + Diphosphate + 2-Succinylbenzoyl-CoA (R04030, EC 6.2.1.26). Catalysed by o-succinylbenzoate---CoA ligase: menE (SEN2287).
6) 2-Succinylbenzoyl-CoA <=> 1,4-Dihydroxy-2-naphthoyl-CoA. 2-Succinylbenzoyl-CoA <=> 1,4-Dihydroxy-2-naphthoyl-CoA + H2O (R07263, EC 4.1.3.36). Catalysed by naphthoate synthase: menB (SEN2289).
7) 1,4-Dihydroxy-2-naphthoyl-CoA <=> 1,4-Dihydroxy-2-naphthoate. 1,4-Dihydroxy-2-naphthoyl-CoA + H2O <=> 1,4-Dihydroxy-2-naphthoate + CoA (R07262, EC 3.1.2.28). Catalysed by 1,4-dihydroxy-2-naphthoyl-CoA hydrolase: SEN1679.
8) 1,4-Dihydroxy-2-naphthoate + all-trans-Polyprenyl diphosphate <=> Demethylmenaquinol. all-trans-Polyprenyl diphosphate + 1,4-Dihydroxy-2-naphthoate <=> Demethylmenaquinol + Diphosphate + CO2 (R10757, EC 2.5.1.74). Catalysed by 1,4-dihydroxy-2-naphthoate polyprenyltransferase: menA (SEN3880).
9) Demethylmenaquinol <=> Menaquinol. Demethylmenaquinol + S-Adenosyl-L-methionine <=> Menaquinol + S-Adenosyl-L-homocysteine (R09736, EC 2.1.1.163). Catalysed by demethylmenaquinone methyltransferase / 2-methoxy-6-polyprenyl-1,4-benzoquinol methylase: ubiE (SEN3765).

Ubiquinone biosynthesis, prokaryotes, chorismate (+ polyprenyl-PP) => ubiquinol (module M00117, complete in this genome):
1) Chorismate <=> 4-Hydroxybenzoate. 4-Hydroxybenzoate + Pyruvate <=> Chorismate (R01302, EC 4.1.3.40). Catalysed by chorismate lyase: ubiC (SEN4002).
2) 4-Hydroxybenzoate + all-trans-Polyprenyl diphosphate <=> 4-Hydroxy-3-polyprenylbenzoate. all-trans-Polyprenyl diphosphate + 4-Hydroxybenzoate <=> 4-Hydroxy-3-polyprenylbenzoate + Diphosphate (R05000, EC 2.5.1.39). Catalysed by 4-hydroxybenzoate polyprenyltransferase: ubiA (SEN4003).
3) 4-Hydroxy-3-polyprenylbenzoate <=> 2-Polyprenylphenol. 2-Polyprenylphenol + CO2 <=> 4-Hydroxy-3-polyprenylbenzoate (R04985, EC 4.1.1.98). Catalysed by 4-hydroxy-3-polyprenylbenzoate decarboxylase: yigC (SEN3773); flavin prenyltransferase: ubiX (SEN2338), SEN2760.
4) 2-Polyprenylphenol <=> 2-Polyprenyl-6-hydroxyphenol. 2-Polyprenylphenol + NADPH + H+ + Oxygen <=> 2-Polyprenyl-6-hydroxyphenol + NADP+ + H2O (R08768, EC 1.14.13.240). Catalysed by 2-polyprenylphenol 6-hydroxylase: visC (SEN2899).
5) 2-Polyprenyl-6-hydroxyphenol <=> 2-Polyprenyl-6-methoxyphenol. 2-Polyprenyl-6-hydroxyphenol + S-Adenosyl-L-methionine <=> 2-Polyprenyl-6-methoxyphenol + S-Adenosyl-L-homocysteine (R08769, EC 2.1.1.222). Catalysed by 2-polyprenyl-6-hydroxyphenyl methylase / 3-demethylubiquinone-9 3-methyltransferase: ubiG (SEN2258).
6) 2-Polyprenyl-6-methoxyphenol <=> 2-Methoxy-6-all-trans-polyprenyl-1,4-benzoquinol. 2-Polyprenyl-6-methoxyphenol + Oxygen <=> 2-Methoxy-6-all-trans-polyprenyl-1,4-benzoquinol + H2O (R12658, EC 1.14.13.-). Catalysed by 2-octaprenyl-6-methoxyphenol hydroxylase: ubiH (SEN2900).
7) 2-Methoxy-6-all-trans-polyprenyl-1,4-benzoquinol <=> 5-Methoxy-2-methyl-3-(all-trans-polyprenyl)benzene-1,4-diol. S-Adenosyl-L-methionine + 2-Methoxy-6-all-trans-polyprenyl-1,4-benzoquinol <=> S-Adenosyl-L-homocysteine + 5-Methoxy-2-methyl-3-(all-trans-polyprenyl)benzene-1,4-diol (R09737, EC 2.1.1.201). Catalysed by demethylmenaquinone methyltransferase / 2-methoxy-6-polyprenyl-1,4-benzoquinol methylase: ubiE.
8) 5-Methoxy-2-methyl-3-(all-trans-polyprenyl)benzene-1,4-diol <=> 3-Demethylubiquinol. 5-Methoxy-2-methyl-3-(all-trans-polyprenyl)benzene-1,4-diol + Reduced acceptor + Oxygen <=> 3-Demethylubiquinol + Acceptor + H2O (R12067, EC 1.14.99.60). Catalysed by 3-demethoxyubiquinol 3-hydroxylase: ubiF (SEN0640).
9) 3-Demethylubiquinol <=> Ubiquinol. S-Adenosyl-L-methionine + 3-Demethylubiquinol <=> S-Adenosyl-L-homocysteine + Ubiquinol (R12657, EC 2.1.1.64). Catalysed by 2-polyprenyl-6-hydroxyphenyl methylase / 3-demethylubiquinone-9 3-methyltransferase: ubiG.

C5 isoprenoid biosynthesis, non-mevalonate pathway (module M00096, complete in this genome):
1) D-Glyceraldehyde 3-phosphate + Pyruvate <=> 1-Deoxy-D-xylulose 5-phosphate. Pyruvate + D-Glyceraldehyde 3-phosphate <=> 1-Deoxy-D-xylulose 5-phosphate + CO2 (R05636, EC 2.2.1.7). Catalysed by 1-deoxy-D-xylulose-5-phosphate synthase: dxs (SEN0404).
2) 1-Deoxy-D-xylulose 5-phosphate <=> 2-C-Methyl-D-erythritol 4-phosphate. 2-C-Methyl-D-erythritol 4-phosphate + NADP+ <=> 1-Deoxy-D-xylulose 5-phosphate + NADPH + H+ (R05688, EC 1.1.1.267). Catalysed by 1-deoxy-D-xylulose-5-phosphate reductoisomerase: dxr (SEN0227).
3) 2-C-Methyl-D-erythritol 4-phosphate <=> 4-(Cytidine 5'-diphospho)-2-C-methyl-D-erythritol. 2-C-Methyl-D-erythritol 4-phosphate + CTP <=> 4-(Cytidine 5'-diphospho)-2-C-methyl-D-erythritol + Diphosphate (R05633, EC 2.7.7.60). Catalysed by 2-C-methyl-D-erythritol 4-phosphate cytidylyltransferase: ispD (SEN2769).
4) 4-(Cytidine 5'-diphospho)-2-C-methyl-D-erythritol <=> 2-Phospho-4-(cytidine 5'-diphospho)-2-C-methyl-D-erythritol. 4-(Cytidine 5'-diphospho)-2-C-methyl-D-erythritol + ATP <=> 2-Phospho-4-(cytidine 5'-diphospho)-2-C-methyl-D-erythritol + ADP (R05634, EC 2.7.1.148). Catalysed by 4-diphosphocytidyl-2-C-methyl-D-erythritol kinase: ipk (SEN1260).
5) 2-Phospho-4-(cytidine 5'-diphospho)-2-C-methyl-D-erythritol <=> 2-C-Methyl-D-erythritol 2,4-cyclodiphosphate. 2-Phospho-4-(cytidine 5'-diphospho)-2-C-methyl-D-erythritol <=> 2-C-Methyl-D-erythritol 2,4-cyclodiphosphate + CMP (R05637, EC 4.6.1.12). Catalysed by 2-C-methyl-D-erythritol 2,4-cyclodiphosphate synthase: ispF (SEN2768).
6) 2-C-Methyl-D-erythritol 2,4-cyclodiphosphate <=> 1-Hydroxy-2-methyl-2-butenyl 4-diphosphate. 2-C-Methyl-D-erythritol 2,4-cyclodiphosphate + 2 Reduced ferredoxin <=> 1-Hydroxy-2-methyl-2-butenyl 4-diphosphate + H2O + 2 Oxidized ferredoxin (R08689, EC 1.17.7.1). Catalysed by (E)-4-hydroxy-3-methylbut-2-enyl-diphosphate synthase: gcpE (SEN2503). Alternatively: 1-Hydroxy-2-methyl-2-butenyl 4-diphosphate + H2O + Oxidized flavodoxin <=> 2-C-Methyl-D-erythritol 2,4-cyclodiphosphate + Reduced flavodoxin (R10859, EC 1.17.7.3). Catalysed by (E)-4-hydroxy-3-methylbut-2-enyl-diphosphate synthase: gcpE.
7) 1-Hydroxy-2-methyl-2-butenyl 4-diphosphate <=> Isopentenyl diphosphate. 1-Hydroxy-2-methyl-2-butenyl 4-diphosphate + 2 Reduced ferredoxin + 2 H+ <=> Isopentenyl diphosphate + 2 Oxidized ferredoxin + H2O (R05884, EC 1.17.7.4). Catalysed by 4-hydroxy-3-methylbut-2-en-1-yl diphosphate reductase: lytB (SEN0049).
8) Isopentenyl diphosphate <=> Dimethylallyl diphosphate (R01123, EC 5.3.3.2). Catalysed by isopentenyl-diphosphate Delta-isomerase: idi (SEN2882).

Siroheme biosynthesis, glutamyl-tRNA => siroheme (module M00846, complete in this genome):
1) L-Glutamyl-tRNA(Glu) <=> (S)-4-Amino-5-oxopentanoate. Reaction R04109 (hemA), as in step 2 of module M00121.
2) (S)-4-Amino-5-oxopentanoate <=> 5-Aminolevulinate. Reaction R02272 (hemL), as in step 3 of module M00121.
3) 5-Aminolevulinate <=> Porphobilinogen. Reaction R00036 (hemB), as in step 4 of module M00121.
4) Porphobilinogen <=> Hydroxymethylbilane. Reaction R00084 (hemC), as in step 5 of module M00121.
5) Hydroxymethylbilane <=> Uroporphyrinogen III. Reaction R03165 (hemD), as in step 6 of module M00121.
6) Uroporphyrinogen III <=> Precorrin 2. 2 S-Adenosyl-L-methionine + Uroporphyrinogen III <=> 2 S-Adenosyl-L-homocysteine + Precorrin 2 (R03194, EC 2.1.1.107). Catalysed by uroporphyrin-III C-methyltransferase / precorrin-2 dehydrogenase / sirohydrochlorin ferrochelatase: cysG (SEN3304); uroporphyrin-III C-methyltransferase: hemX (SEN3737).
7) Precorrin 2 <=> Sirohydrochlorin. Precorrin 2 + NAD+ <=> Sirohydrochlorin + NADH + H+ (R03947, EC 1.3.1.76). Catalysed by uroporphyrin-III C-methyltransferase / precorrin-2 dehydrogenase / sirohydrochlorin ferrochelatase: cysG.
8) Sirohydrochlorin <=> Siroheme. Siroheme + 2 H+ <=> Fe2+ + Sirohydrochlorin (R02864, EC 4.99.1.4). Catalysed by uroporphyrin-III C-methyltransferase / precorrin-2 dehydrogenase / sirohydrochlorin ferrochelatase: cysG.

Ubiquinone biosynthesis, O2-independent, prokaryotes, chorismate (+ polyprenyl-PP) => ubiquinol (module M00989, complete in this genome):
1) Chorismate <=> 4-Hydroxybenzoate. Reaction R01302 (ubiC), as in step 1 of module M00117.
2) 4-Hydroxybenzoate + all-trans-Polyprenyl diphosphate <=> 4-Hydroxy-3-polyprenylbenzoate. Reaction R05000 (ubiA), as in step 2 of module M00117.
3) 4-Hydroxy-3-polyprenylbenzoate <=> 2-Polyprenylphenol. Reaction R04985 (yigC, ubiX, SEN2760), as in step 3 of module M00117.
4) 2-Polyprenylphenol <=> 2-Polyprenyl-6-hydroxyphenol. 2-Polyprenylphenol + Prephenate + Acceptor <=> 2-Polyprenyl-6-hydroxyphenol + Phenylpyruvate + CO2 + Reduced acceptor (R13439, EC 1.97.1.15). Catalysed by 2-(all-trans-polyprenyl)phenol 6-hydroxylase (prephenate) UbiU: yhbU (SEN3109); 2-(all-trans-polyprenyl)phenol 6-hydroxylase (prephenate) UbiV: yhbV (SEN3110).
5) 2-Polyprenyl-6-hydroxyphenol <=> 2-Polyprenyl-6-methoxyphenol. Reaction R08769 (ubiG), as in step 5 of module M00117.
6) 2-Polyprenyl-6-methoxyphenol <=> 2-Methoxy-6-all-trans-polyprenyl-1,4-benzoquinol. 2-Polyprenyl-6-methoxyphenol + Prephenate + Acceptor <=> 2-Methoxy-6-all-trans-polyprenyl-1,4-benzoquinol + Phenylpyruvate + CO2 + Reduced acceptor (R13440, EC 1.97.1.15). Catalysed by 2-(all-trans-polyprenyl)phenol 6-hydroxylase (prephenate) UbiU: yhbU; 2-(all-trans-polyprenyl)phenol 6-hydroxylase (prephenate) UbiV: yhbV.
7) 2-Methoxy-6-all-trans-polyprenyl-1,4-benzoquinol <=> 5-Methoxy-2-methyl-3-(all-trans-polyprenyl)benzene-1,4-diol. Reaction R09737 (ubiE), as in step 7 of module M00117.
8) 5-Methoxy-2-methyl-3-(all-trans-polyprenyl)benzene-1,4-diol <=> 3-Demethylubiquinol. 5-Methoxy-2-methyl-3-(all-trans-polyprenyl)benzene-1,4-diol + Prephenate + Acceptor <=> 3-Demethylubiquinol + Phenylpyruvate + CO2 + Reduced acceptor (R13441, EC 1.97.1.15). Catalysed by 2-(all-trans-polyprenyl)phenol 6-hydroxylase (prephenate) UbiU: yhbU; 2-(all-trans-polyprenyl)phenol 6-hydroxylase (prephenate) UbiV: yhbV.
9) 3-Demethylubiquinol <=> Ubiquinol. Reaction R12657 (ubiG), as in step 9 of module M00117.

Shikimate pathway, phosphoenolpyruvate + erythrose-4P => chorismate (module M00022, complete in this genome):
1) Phosphoenolpyruvate + D-Erythrose 4-phosphate <=> 2-Dehydro-3-deoxy-D-arabino-heptonate 7-phosphate. Phosphoenolpyruvate + D-Erythrose 4-phosphate + H2O <=> 2-Dehydro-3-deoxy-D-arabino-heptonate 7-phosphate + Orthophosphate (R01826, EC 2.5.1.54). Catalysed by 3-deoxy-7-phosphoheptulonate synthase: aroG (SEN0705), aroH (SEN1697), aroF (SEN2591).
2) 2-Dehydro-3-deoxy-D-arabino-heptonate 7-phosphate <=> 3-Dehydroquinate. 2-Dehydro-3-deoxy-D-arabino-heptonate 7-phosphate <=> 3-Dehydroquinate + Orthophosphate (R03083, EC 4.2.3.4). Catalysed by 3-dehydroquinate synthase: aroB (SEN3312).
3) 3-Dehydroquinate <=> 3-Dehydroshikimate. 3-Dehydroquinate <=> 3-Dehydroshikimate + H2O (R03084, EC 4.2.1.10). Catalysed by 3-dehydroquinate dehydratase I: aroD (SEN1686).
4) 3-Dehydroshikimate <=> Shikimate. Shikimate + NADP+ <=> 3-Dehydroshikimate + NADPH + H+ (R02413, EC 1.1.1.25, 1.1.1.282). Catalysed by shikimate dehydrogenase: aroE (SEN3229), SEN3673; quinate/shikimate dehydrogenase: ydiB (SEN1685).
5) Shikimate <=> Shikimate 3-phosphate. ATP + Shikimate <=> ADP + Shikimate 3-phosphate (R02412, EC 2.7.1.71). Catalysed by shikimate kinase: aroL (SEN0371), aroK (SEN3313).
6) Shikimate 3-phosphate <=> 5-O-(1-Carboxyvinyl)-3-phosphoshikimate. Phosphoenolpyruvate + Shikimate 3-phosphate <=> Orthophosphate + 5-O-(1-Carboxyvinyl)-3-phosphoshikimate (R03460, EC 2.5.1.19). Catalysed by 3-phosphoshikimate 1-carboxyvinyltransferase: aroA (SEN0882).
7) 5-O-(1-Carboxyvinyl)-3-phosphoshikimate <=> Chorismate. 5-O-(1-Carboxyvinyl)-3-phosphoshikimate <=> Chorismate + Orthophosphate (R01714, EC 4.2.3.5). Catalysed by chorismate synthase: aroC (SEN2366).

Tryptophan biosynthesis, chorismate => tryptophan (module M00023, complete in this genome):
1) Chorismate <=> Anthranilate. Chorismate + Ammonia <=> Anthranilate + Pyruvate + H2O (R00985, EC 4.1.3.27). Catalysed by anthranilate synthase component I: trpE (SEN1311); anthranilate synthase/phosphoribosyltransferase: trpD (SEN1310). Alternatively: Chorismate + L-Glutamine <=> Anthranilate + Pyruvate + L-Glutamate (R00986, EC 4.1.3.27). Catalysed by anthranilate synthase component I: trpE; anthranilate synthase/phosphoribosyltransferase: trpD.
2) Anthranilate <=> N-(5-Phospho-D-ribosyl)anthranilate. N-(5-Phospho-D-ribosyl)anthranilate + Diphosphate <=> Anthranilate + 5-Phospho-alpha-D-ribose 1-diphosphate (R01073, EC 2.4.2.18). Catalysed by anthranilate synthase/phosphoribosyltransferase: trpD.
3) N-(5-Phospho-D-ribosyl)anthranilate <=> 1-(2-Carboxyphenylamino)-1-deoxy-D-ribulose 5-phosphate (R03509, EC 5.3.1.24). Catalysed by indole-3-glycerol phosphate synthase / phosphoribosylanthranilate isomerase: trpC (SEN1309).
4) 1-(2-Carboxyphenylamino)-1-deoxy-D-ribulose 5-phosphate <=> Indoleglycerol phosphate. 1-(2-Carboxyphenylamino)-1-deoxy-D-ribulose 5-phosphate <=> Indoleglycerol phosphate + CO2 + H2O (R03508, EC 4.1.1.48). Catalysed by indole-3-glycerol phosphate synthase / phosphoribosylanthranilate isomerase: trpC.
5) Indoleglycerol phosphate <=> L-Tryptophan. L-Serine + Indoleglycerol phosphate <=> L-Tryptophan + D-Glyceraldehyde 3-phosphate + H2O (R02722, EC 4.2.1.20). Catalysed by tryptophan synthase alpha chain: trpA (SEN1307); tryptophan synthase beta chain: trpB (SEN1308).

Glyoxylate cycle (module M00012, complete in this genome):
1) Acetyl-CoA + Oxaloacetate <=> Citrate. Citrate + CoA <=> Acetyl-CoA + H2O + Oxaloacetate (R00351, EC 2.3.3.1, 2.3.3.5). Catalysed by citrate synthase: gltA (SEN0680); 2-methylcitrate synthase: prpC (SEN0352).
2) Citrate <=> cis-Aconitate. Citrate <=> cis-Aconitate + H2O (R01325, EC 4.2.1.3). Catalysed by aconitate hydratase: acnA (SEN1321); aconitate hydratase 2 / 2-methylisocitrate dehydratase: acnB (SEN0162).
3) cis-Aconitate <=> Isocitrate. Isocitrate <=> cis-Aconitate + H2O (R01900, EC 4.2.1.3). Catalysed by aconitate hydratase: acnA; aconitate hydratase 2 / 2-methylisocitrate dehydratase: acnB.
4) Isocitrate <=> Glyoxylate. Isocitrate <=> Succinate + Glyoxylate (R00479, EC 4.1.3.1). Catalysed by isocitrate/methylisocitrate lyase: aceA (SEN3966).
5) Acetyl-CoA + Glyoxylate <=> (S)-Malate. (S)-Malate + CoA <=> Acetyl-CoA + H2O + Glyoxylate (R00472, EC 2.3.3.9). Catalysed by malate synthase: aceB (SEN3965).
6) (S)-Malate <=> Oxaloacetate. (S)-Malate + NAD+ <=> Oxaloacetate + NADH + H+ (R00342, EC 1.1.1.37). Catalysed by malate dehydrogenase: mdh (SEN3192).

Threonine biosynthesis, aspartate => homoserine => threonine (module M00018, complete in this genome):
1) L-Aspartate <=> 4-Phospho-L-aspartate. ATP + L-Aspartate <=> ADP + 4-Phospho-L-aspartate (R00480, EC 2.7.2.4). Catalysed by aspartate kinase: lysC (SEN3986); bifunctional aspartokinase / homoserine dehydrogenase 1: thrA (SEN0001); bifunctional aspartokinase / homoserine dehydrogenase 2: metL (SEN3891).
2) 4-Phospho-L-aspartate <=> L-Aspartate 4-semialdehyde. L-Aspartate 4-semialdehyde + Orthophosphate + NADP+ <=> 4-Phospho-L-aspartate + NADPH + H+ (R02291, EC 1.2.1.11). Catalysed by aspartate-semialdehyde dehydrogenase: asd (SEN3363).
3) L-Aspartate 4-semialdehyde <=> L-Homoserine. L-Homoserine + NAD+ <=> L-Aspartate 4-semialdehyde + NADH + H+ (R01773, EC 1.1.1.3). Catalysed by bifunctional aspartokinase / homoserine dehydrogenase 1: thrA; bifunctional aspartokinase / homoserine dehydrogenase 2: metL. Alternatively: L-Homoserine + NADP+ <=> L-Aspartate 4-semialdehyde + NADPH + H+ (R01775, EC 1.1.1.3). Catalysed by bifunctional aspartokinase / homoserine dehydrogenase 1: thrA; bifunctional aspartokinase / homoserine dehydrogenase 2: metL.
4) L-Homoserine <=> O-Phospho-L-homoserine. ATP + L-Homoserine <=> ADP + O-Phospho-L-homoserine (R01771, EC 2.7.1.39). Catalysed by homoserine kinase: thrB (SEN0002).
